One subsystem of Latilactobacillus_curvatus_ELA214388_testmultiplegenomes (TheMEMOLab/SalmonMicrobialGenomeAtlas_SMGA), a genome-scale metabolic model of Latilactobacillus curvatus: 3 reactions and 5 genes.
The model file names no subsystems; reactions are grouped by the subsystem or pathway that their identifiers have in BiGG, VMH, KEGG or MetaCyc, so a group may be only a fragment of its pathway.

reaction | equation | compartment | EC | gene rule | PMID
ATP glycerol 3 phosphotransferase | ATP + Glycerol -> ADP + H+ + Glycerol 3-phosphate | cytosol | 2.7.1.30 | Latilactobacillus_curvatus_ELA214388__testmultiplegenomes.RAST.CDS.1010 | -
Glycerol NAD plus oxidoreductase | Nicotinamide adenine dinucleotide + Glycerol <-> H+ + Nicotinamide adenine dinucleotide - reduced + D-Glyceraldehyde | cytosol | 1.1.1.-, 1.1.1.1, 1.1.1.21 | Latilactobacillus_curvatus_ELA214388__testmultiplegenomes.RAST.CDS.1326 or Latilactobacillus_curvatus_ELA214388__testmultiplegenomes.RAST.CDS.1150 or Latilactobacillus_curvatus_ELA214388__testmultiplegenomes.RAST.CDS.671 | -
propane 1 3 diol NAD plus 1 oxidoreductase | Nicotinamide adenine dinucleotide + 1,3-Propanediol <-> H+ + Nicotinamide adenine dinucleotide - reduced + 3-Hydroxypropanal | cytosol | 1.1.1.202 | Latilactobacillus_curvatus_ELA214388__testmultiplegenomes.RAST.CDS.1724 | -

Genes: Latilactobacillus_curvatus_ELA214388__testmultiplegenomes.RAST.CDS.1010, Latilactobacillus_curvatus_ELA214388__testmultiplegenomes.RAST.CDS.1326, Latilactobacillus_curvatus_ELA214388__testmultiplegenomes.RAST.CDS.1150, Latilactobacillus_curvatus_ELA214388__testmultiplegenomes.RAST.CDS.671, Latilactobacillus_curvatus_ELA214388__testmultiplegenomes.RAST.CDS.1724

Subsystem: Glycerolipid metabolism